Reactions with no subsystem in an organism or community that the file does not name
Subsystem of JX_bin_39_pep (JianfengLiu1/Biohydrogen_GEMs_iMeta), a genome-scale metabolic model of an organism or community that the file does not name. It holds 15 reactions and 4 genes.

- 3'-Phosphoadenylylselenate + Reduced thioredoxin -> 2 H+ + Adenosine 3',5'-bisphosphate + Selenite + Oxidized thioredoxin in the cytosol. Phosphoadenylyl selenate reductase  thioredoxin, encoded by JX_bin_39_GM000595.
- 1,4-Dihydroxy-2-naphthoate + NAD+ + All-trans-Octaprenyl diphosphate -> 2-Demethylmenaquinone 8 + CO2 + NADH + Diphosphate in the cytosol. 1 4 dihydroxy 2 naphthoate octaprenyltransferase, no gene assigned.
- 5-Formyltetrahydrofolate + H+ <-> H2O + 5,10-Methenyltetrahydrofolate in the cytosol. MTAM_1, no gene assigned.
- 2-(alpha-Hydroxyethyl)thiamine diphosphate <-> Acetaldehyde + Thiamine diphosphate in the cytosol. PDC, no gene assigned.
- 2 H+ + Pyruvate + Thiamine diphosphate -> 2-(alpha-Hydroxyethyl)thiamine diphosphate + CO2 in the cytosol. Pyruvate acetaldehydetransferase (decarboxylating), encoded by JX_bin_39_GM000386 and JX_bin_39_GM000387.
- 2-(alpha-Hydroxyethyl)thiamine diphosphate + 2-Oxobutanoate -> (S)-2-Aceto-2-hydroxybutanoate + H+ + Thiamine diphosphate in the cytosol. 2-aceto-2-hydroxybutanoate synthase, encoded by JX_bin_39_GM000386 and JX_bin_39_GM000387.
- 0.000223 10-Formyltetrahydrofolate + 0.513689 L-Alanine + 0.000223 S-Adenosyl-L-methionine + 0.295792 L-Arginine + 0.241055 L-Asparagine + 0.241055 L-Aspartate + 54.1248 ATP + 0.005205 Calcium + 0.005205 Chloride + 0.000576 CoA + 0.0001 Co2+ + 0.133508 CTP + 0.000709 Copper + 0.09158 L-Cysteine + 0.026166 DATP + 0.027017 DCTP + 0.027017 DGTP + 0.026166 DTTP + 0.000223 FAD + 0.006715 Fe2+ + 0.007808 Iron (Fe3+) + 0.26316 L-Glutamine + 0.26316 L-Glutamate + 0.612638 Glycine + 0.215096 GTP + 48.6015 H2O + 0.094738 L-Histidine + 0.290529 L-Isoleucine + 0.195193 Potassium + 0.450531 L-Leucine + 0.343161 L-Lysine + 0.153686 L-Methionine + 0.008675 Magnesium + 0.000223 5,10-Methylenetetrahydrofolate + 0.000691 Manganese + 0.0001 Menaquinol 8 + 0.001831 NAD+ + 0.000447 NADP+ + 0.185265 L-Phenylalanine + 0.221055 L-Proline + 0.000223 Pyridoxal 5'-phosphate + 0.000223 Riboflavin C17H20N4O6 + 0.215792 L-Serine + 0.004338 Sulfate + 0.000223 5,6,7,8-Tetrahydrofolate + 0.000223 Thiamine diphosphate + 0.253687 L-Threonine + 0.056843 L-Tryptophan + 0.137896 L-Tyrosine + 0.1 Undecaprenyl-diphospho-N-acetylmuramoyl-(N-acetylglucosamine)-L-ala-D-glu-meso-2,6-diaminopimeloyl-D-ala-D-ala + 0.144104 UTP + 0.423162 L-Valine + 0.000341 Zinc -> 53.95 ADP + 53.95 H+ + 53.9457 Phosphate + 0.773903 Diphosphate in the cytosol. Biomass reaction, no gene assigned.
- 2-(alpha-Hydroxyethyl)thiamine diphosphate + Pyruvate -> (S)-2-Acetolactate + H+ + Thiamine diphosphate in the cytosol. Acetolactate synthase, encoded by JX_bin_39_GM000386 and JX_bin_39_GM000387.
- 3-Phosphohydroxypyruvate + L-Glutamate <-> 2-Oxoglutarate + O-Phospho-L-serine in the cytosol. Phosphoserine aminotransferase, encoded by JX_bin_39_GM000677.
- H2O + O-Phospho-L-serine -> Phosphate + L-Serine in the cytosol. O-phospho-L-serine phosphohydrolase, no gene assigned.
- (S)-3-Methyl-2-oxopentanoate + L-Tyrosine <-> 3-(4-Hydroxyphenyl)pyruvate + L-Isoleucine in the cytosol. Aromatic amino acid aminotransferase tyrosine, no gene assigned.
- Phenylpyruvate + L-Tyrosine <-> 3-(4-Hydroxyphenyl)pyruvate + L-Phenylalanine in the cytosol. Aromatic amino acid aminotransferase tyrosine, no gene assigned.
- L-Homoserine -> 2-Oxobutanoate + Ammonium in the cytosol. Homoserine deaminase (EC 4.4.1.1), no gene assigned.
- NADH <-> NAD+ in the cytosol. NADH, no gene assigned.
- NADPH <-> NADP+ in the cytosol. NADPH, no gene assigned.

Genes: JX_bin_39_GM000386, JX_bin_39_GM000387, JX_bin_39_GM000595, JX_bin_39_GM000677